One subsystem of AGORA2 Streptococcus salivarius PS4, a genome-scale metabolic model of Streptococcus salivarius PS4, version 2.01: 13 reactions and 16 genes.

reaction | equation | compartment | EC | gene rule | PMID
aspartate kinase, irreversible | L-aspartate + ATP -> 4-Phospho-L-aspartate + ADP | cytosol | - | 1157946.4.1198.peg | -
aspartate-semialdehyde dehydrogenase | L-Aspartate 4-semialdehyde + Nicotinamide adenine dinucleotide phosphate + hydrogenphosphate <-> 4-Phospho-L-aspartate + proton + Nicotinamide adenine dinucleotide phosphate - reduced | cytosol | 1.2.1.11 | 1157946.4.394_2.peg | -
choline dehydrogenase | Choline + Nicotinamide adenine dinucleotide -> betaine aldehyde + proton + Nicotinamide adenine dinucleotide - reduced | cytosol | 1.1.1.-, 1.1.1.1 | PS4_RS04545 or PS4_RS00875 or PS4_RS04885 or PS4_RS04525 | -
glycine cleavage complex | S-Aminomethyldihydrolipoylprotein + 5,6,7,8-Tetrahydrofolate -> Dihydrolipolprotein + 5,10-Methylenetetrahydrofolate + Ammonium | cytosol | 2.1.2.10 | WP_002888603.1 or PS4_RS05105 | -
Glycine Hydroxymethyltransferase, Reversible | L-serine + 5,6,7,8-Tetrahydrofolate <-> Glycine + Water + 5,10-Methylenetetrahydrofolate | cytosol | 2.1.2.1 | 1157946.4.362.peg | -
homoserine dehydrogenase (NADH) | L-homoserine + Nicotinamide adenine dinucleotide <-> L-Aspartate 4-semialdehyde + proton + Nicotinamide adenine dinucleotide - reduced | cytosol | 1.1.1.3 | 1157946.4.525.peg | -
homoserine dehydrogenase (NADPH) | L-homoserine + Nicotinamide adenine dinucleotide phosphate <-> L-Aspartate 4-semialdehyde + proton + Nicotinamide adenine dinucleotide phosphate - reduced | cytosol | 1.1.1.3 | 1157946.4.525.peg | -
homoserine kinase | ATP + L-homoserine -> ADP + proton + O-phosphonato-L-homoserine(2-) | cytosol | 2.7.1.39 | 1157946.4.524_6.peg | -
Threonine Synthase | Water + O-phosphonato-L-homoserine(2-) -> hydrogenphosphate + L-threonine | cytosol | 4.2.3.1 | 1157946.4.96.peg | -
L-Threonine Deaminase | L-threonine -> 2-Oxobutanoate + Ammonium | cytosol | 4.3.1.19 | 1157946.4.827_1.peg | -
3-Phospho-D-glycerateNAD+ 2-oxidoreductase | 3-Phospho-D-glycerate + Nicotinamide adenine dinucleotide <-> 3-phosphonatooxypyruvate(3-) + proton + Nicotinamide adenine dinucleotide - reduced | cytosol | 1.1.1.95 | 1157946.4.329.peg | -
Phosphoserine Transaminase | 3-phosphonatooxypyruvate(3-) + L-glutamate -> 2-Oxoglutarate + O-Phospho-L-serine | cytosol | 2.6.1.52 | 1157946.4.267_2.peg | -
Phosphoserine Phosphatase (L-Serine) | Water + O-Phospho-L-serine -> hydrogenphosphate + L-serine | cytosol | 3.1.3.3 | 1157946.4.338_4.peg | -

Genes: 1157946.4.394_2.peg, 1157946.4.1198.peg, PS4_RS04545, PS4_RS00875, PS4_RS04885, PS4_RS04525, WP_002888603.1, PS4_RS05105, 1157946.4.362.peg, 1157946.4.525.peg, 1157946.4.524_6.peg, 1157946.4.329.peg, 1157946.4.267_2.peg, 1157946.4.338_4.peg, 1157946.4.827_1.peg, 1157946.4.96.peg

Subsystem: Glycine, serine, alanine, and threonine metabolism